# Metabolic pathways - Mucispirillum schaedleri (part 4 of 5)
KEGG pathway msch01100
Organism: Mucispirillum schaedleri (Prokaryotes > Bacteria > Deferribacterota > Mucispirillum)
The steps and any description are KEGG's general ones. This genome's genes are matched to them by orthology.

[Galactose degradation, Leloir pathway, galactose => alpha-D-glucose-1P (module M00632, partly present)]
Step 3: alpha-D-Galactose 1-phosphate + UDP-glucose <=> UDP-alpha-D-galactose + D-Glucose 1-phosphate. UDP-glucose + alpha-D-Galactose 1-phosphate <=> D-Glucose 1-phosphate + UDP-alpha-D-galactose (R00955, EC 2.7.7.12). Catalysed by UDPglucose--hexose-1-phosphate uridylyltransferase: N508_000798.
Step 4: UDP-alpha-D-galactose <=> UDP-glucose. UDP-glucose <=> UDP-alpha-D-galactose (R00291, EC 5.1.3.2). Catalysed by UDP-glucose 4-epimerase: N508_000972, galE (N508_001093).

[Guanine ribonucleotide degradation, GMP => Urate (module M00959, partly present)]
Step 1: GMP <=> Guanosine. GMP + H2O <=> Guanosine + Orthophosphate (R01227, EC 3.1.3.5). Catalysed by 5'/3'-nucleotidase: surE.
Step 2: Guanosine <=> Guanine. Guanosine + Orthophosphate <=> Guanine + alpha-D-Ribose 1-phosphate (R02147, EC 2.4.2.1). Catalysed by purine-nucleoside/S-methyl-5'-thioadenosine phosphorylase / adenosine deaminase: yfiH.
Step 3: Guanine <=> Xanthine. Reaction R01676. No gene is listed for this step.
Step 4: Xanthine <=> Urate. Reaction R02103 or R02107. No gene is listed for this step.

[GDP-DDmanHep biosynthesis, sedoheptulose-7P => GDP-DDmanHep (module M01028, partly present)]
Step 1: Sedoheptulose 7-phosphate <=> D-glycero-alpha-D-manno-Heptose 7-phosphate (R09769, EC 5.3.1.28). Catalysed by D-sedoheptulose 7-phosphate isomerase: gmhA1.
Step 2: D-glycero-alpha-D-manno-Heptose 7-phosphate <=> D-glycero-alpha-D-manno-Heptose 1,7-bisphosphate. Reaction R09770. No gene is listed for this step.
Step 3: D-glycero-alpha-D-manno-Heptose 1,7-bisphosphate <=> D-glycero-alpha-D-manno-Heptose 1-phosphate. D-glycero-alpha-D-manno-Heptose 1,7-bisphosphate + H2O <=> D-glycero-alpha-D-manno-Heptose 1-phosphate + Orthophosphate (R09771, EC 3.1.3.83). Catalysed by D-glycero-D-manno-heptose 1,7-bisphosphate phosphatase: hisB_1.
Step 4: D-glycero-alpha-D-manno-Heptose 1-phosphate <=> GDP-D-glycero-alpha-D-manno-heptose. Reaction R09772. No gene is listed for this step.

[GDP-Man biosynthesis, Man => GDP-Man (module M01015, partly present)]
Step 1: D-Mannose <=> D-Mannose 6-phosphate. Reaction R01326. No gene is listed for this step.
Step 2: D-Mannose 6-phosphate <=> D-Mannose 1-phosphate (R01818, EC 5.4.2.8). Catalysed by phosphomannomutase: N508_001031; mannose-1-phosphate guanylyltransferase / phosphomannomutase: cugP (N508_000795).
Step 3: D-Mannose 1-phosphate <=> GDP-mannose. GTP + D-Mannose 1-phosphate <=> Diphosphate + GDP-mannose (R00885, EC 2.7.7.13). Catalysed by mannose-1-phosphate guanylyltransferase / phosphomannomutase: cugP.

[Further reactions]
  3-Oxohexanoyl-CoA <=> Butanoyl-CoA + Acetyl-CoA. Acetyl-CoA + Butanoyl-CoA <=> CoA + 3-Oxohexanoyl-CoA (R01177, EC 2.3.1.9). Catalysed by acetyl-CoA C-acetyltransferase: thlA (N508_001132).
  Acetoacetyl-CoA <=> Acetyl-CoA. 2 Acetyl-CoA <=> CoA + Acetoacetyl-CoA (R00238, EC 2.3.1.9). Catalysed by acetyl-CoA C-acetyltransferase: thlA.
  3-Oxopropanoate <=> 3-Hydroxypropanoate. 3-Hydroxypropanoate + NADP+ <=> 3-Oxopropanoate + NADPH + H+ (R09289, EC 1.1.1.-). Catalysed by 3-hydroxy acid dehydrogenase / malonic semialdehyde reductase: ydfG (N508_001862).
  2-Hydroxymuconate <=> gamma-Oxalocrotonate (R03966, EC 5.3.2.6). Catalysed by 4-oxalocrotonate tautomerase: N508_001300.
  2-Hydroxy-5-methyl-cis,cis-muconate <=> 2-Oxo-5-methyl-cis-muconate (R05389, EC 5.3.2.6). Catalysed by 4-oxalocrotonate tautomerase: N508_001300.
  (2S)-Ethylmalonyl-CoA <=> (2R)-Ethylmalonyl-CoA (R09979, EC 5.1.99.1). Catalysed by methylmalonyl-CoA/ethylmalonyl-CoA epimerase: epi.
  2-Oxoglutarate <=> L-Glutamate. L-Glutamate + NADP+ + H2O <=> 2-Oxoglutarate + Ammonia + NADPH + H+ (R00248, EC 1.4.1.13, 1.4.1.4). Catalysed by glutamate dehydrogenase (NADP+): gdh (N508_002086); glutamate synthase (NADPH) large chain: gltA (N508_000132); glutamate synthase (NADPH) small chain: gltD (N508_000131).
  6-(Hydroxymethyl)-7,8-dihydropterin <=> 6-Hydroxymethyl-7,8-dihydropterin diphosphate. ATP + 6-(Hydroxymethyl)-7,8-dihydropterin <=> AMP + 6-Hydroxymethyl-7,8-dihydropterin diphosphate (R03503, EC 2.7.6.3). Catalysed by 2-amino-4-hydroxy-6-hydroxymethyldihydropteridine diphosphokinase: folK (N508_000161).
  6-(Hydroxymethyl)-7,8-dihydropterin <=> Dihydropteroate. 6-(Hydroxymethyl)-7,8-dihydropterin + 4-Aminobenzoate <=> Dihydropteroate + H2O (R03066, EC 2.5.1.15). Catalysed by dihydropteroate synthase: N508_000172.
  6-Hydroxymethyl-7,8-dihydropterin diphosphate <=> Dihydropteroate. 6-Hydroxymethyl-7,8-dihydropterin diphosphate + 4-Aminobenzoate <=> Diphosphate + Dihydropteroate (R03067, EC 2.5.1.15). Catalysed by dihydropteroate synthase: N508_000172.
  Dihydropteroate <=> Dihydrofolate. ATP + Dihydropteroate + L-Glutamate <=> ADP + Orthophosphate + Dihydrofolate (R02237, EC 6.3.2.12, 6.3.2.17). Catalysed by dihydrofolate synthase / folylpolyglutamate synthase: folC (N508_000313).
  5'-Methylthioadenosine <=> S-Methyl-5-thio-D-ribose 1-phosphate. 5'-Methylthioadenosine + Orthophosphate <=> Adenine + S-Methyl-5-thio-D-ribose 1-phosphate (R01402, EC 2.4.2.28). Catalysed by purine-nucleoside/S-methyl-5'-thioadenosine phosphorylase / adenosine deaminase: yfiH.
  S-Methyl-5-thio-D-ribose 1-phosphate <=> S-Methyl-5-thio-D-ribulose 1-phosphate (R04420, EC 5.3.1.23). Catalysed by methylthioribose-1-phosphate isomerase: drdI (N508_000486).
  trans-Anhydromevalonate 5-phosphate <=> Isopentenyl phosphate. trans-Anhydromevalonate 5-phosphate <=> Isopentenyl phosphate + CO2 (R12895, EC 4.1.1.126). Catalysed by flavin prenyltransferase: ubiX (N508_000781).
  Hydroxypyruvate <=> D-Glycerate. D-Glycerate + NAD+ <=> Hydroxypyruvate + NADH + H+ (R01388, EC 1.1.1.26). Catalysed by glyoxylate reductase: ghrB (N508_000635).
  alpha-D-Glucose 6-phosphate <=> beta-D-Glucose 6-phosphate (R02739, EC 5.3.1.9). Catalysed by glucose-6-phosphate isomerase: pgi.
  2-Phosphoglycolate <=> Glycolate. 2-Phosphoglycolate + H2O <=> Glycolate + Orthophosphate (R01334, EC 3.1.3.18). Catalysed by phosphoglycolate phosphatase: gph_1 (N508_000284).
  Glycine <=> Ammonia. Glycine + Tetrahydrofolate + NAD+ <=> 5,10-Methylenetetrahydrofolate + Ammonia + CO2 + NADH + H+ (R01221, EC 1.4.1.27). Catalysed by dihydrolipoyl dehydrogenase: pdhD.
  D-Ribulose 1-phosphate <=> Glycerone phosphate. D-Ribulose 1-phosphate <=> Glycerone phosphate + Glycolaldehyde (R12696, EC 4.1.2.17). Catalysed by L-fuculose-phosphate aldolase: otnC (N508_000485).
  Demethylmenaquinol <=> Menaquinol. Demethylmenaquinol + S-Adenosyl-L-methionine <=> Menaquinol + S-Adenosyl-L-homocysteine (R09736, EC 2.1.1.163). Catalysed by demethylmenaquinone methyltransferase / 2-methoxy-6-polyprenyl-1,4-benzoquinol methylase: menG (N508_001022).
  4-Hydroxybenzoate + all-trans-Polyprenyl diphosphate <=> 4-Hydroxy-3-polyprenylbenzoate. all-trans-Polyprenyl diphosphate + 4-Hydroxybenzoate <=> 4-Hydroxy-3-polyprenylbenzoate + Diphosphate (R05000, EC 2.5.1.39). Catalysed by 4-hydroxybenzoate polyprenyltransferase: ubiA (N508_000782).
  4-Hydroxy-3-polyprenylbenzoate <=> 2-Polyprenylphenol. 2-Polyprenylphenol + CO2 <=> 4-Hydroxy-3-polyprenylbenzoate (R04985, EC 4.1.1.98). Catalysed by 4-hydroxy-3-polyprenylbenzoate decarboxylase: ubiD (N508_000955); flavin prenyltransferase: ubiX.
  2-Methoxy-6-all-trans-polyprenyl-1,4-benzoquinol <=> 5-Methoxy-2-methyl-3-(all-trans-polyprenyl)benzene-1,4-diol. S-Adenosyl-L-methionine + 2-Methoxy-6-all-trans-polyprenyl-1,4-benzoquinol <=> S-Adenosyl-L-homocysteine + 5-Methoxy-2-methyl-3-(all-trans-polyprenyl)benzene-1,4-diol (R09737, EC 2.1.1.201). Catalysed by demethylmenaquinone methyltransferase / 2-methoxy-6-polyprenyl-1,4-benzoquinol methylase: menG.
  Nicotinate D-ribonucleotide <=> Deamino-NAD+. ATP + Nicotinate D-ribonucleotide <=> Diphosphate + Deamino-NAD+ (R03005, EC 2.7.7.18). Catalysed by nicotinate-nucleotide adenylyltransferase: nadD (N508_000226).
  Deamino-NAD+ <=> NAD+. ATP + Deamino-NAD+ + Ammonia <=> AMP + Diphosphate + NAD+ (R00189, EC 6.3.1.5). Catalysed by NAD+ synthase: nadE (N508_000838).
  L-Leucine <=> 4-Methyl-2-oxopentanoate. L-Leucine + 2-Oxoglutarate <=> 4-Methyl-2-oxopentanoate + L-Glutamate (R01090, EC 2.6.1.42). Catalysed by branched-chain amino acid aminotransferase: ilvE.
  Oxaloacetate <=> Phosphoenolpyruvate. ATP + Oxaloacetate <=> ADP + Phosphoenolpyruvate + CO2 (R00341, EC 4.1.1.49). Catalysed by phosphoenolpyruvate carboxykinase (ATP): pckA (N508_000558).
  CO2 <=> Formylmethanofuran. Formylmethanofuran + 2 Oxidized ferredoxin + H2O <=> Methanofuran + 2 Reduced ferredoxin + CO2 + 2 H+ (R03015, EC 1.2.7.12). Catalysed by formylmethanofuran dehydrogenase subunit E: N508_000083.
  Anthraniloyl-CoA <=> 2-Methylquinolin-4-ol. Anthraniloyl-CoA + 2 Malonyl-CoA <=> 2-Methylquinolin-4-ol + 3 CO2 + 3 CoA (R12049, EC 2.3.1.-). Catalysed by acyl carrier protein: acpP (N508_000852).
  Indoleglycerol phosphate <=> Indole. Indoleglycerol phosphate <=> Indole + D-Glyceraldehyde 3-phosphate (R02340, EC 4.2.1.20). Catalysed by tryptophan synthase beta chain: trpB (N508_000457).
  L-2-Amino-6-oxoheptanedioate <=> meso-2,6-Diaminoheptanedioate. meso-2,6-Diaminoheptanedioate + NADP+ + H2O <=> L-2-Amino-6-oxoheptanedioate + Ammonia + NADPH + H+ (R02755, EC 1.4.1.16). Catalysed by diaminopimelate dehydrogenase: ddh (N508_001857).
  Acetate <=> Acetyl-CoA. ATP + Acetate + CoA <=> AMP + Diphosphate + Acetyl-CoA (R00235, EC 6.2.1.1). Catalysed by acetyl-CoA synthetase: acsA (N508_001710).
  CO2 <=> Formate. Formate + NADP+ <=> CO2 + NADPH + H+ (R00134, EC 1.17.1.10). Catalysed by formate dehydrogenase (NADP+) alpha subunit: sfrA (N508_001026); formate dehydrogenase (NADP+) beta subunit: sfrB (N508_001027).
  5,10-Methylenetetrahydrofolate <=> 5-Methyltetrahydrofolate. 5-Methyltetrahydrofolate + NAD+ <=> 5,10-Methylenetetrahydrofolate + NADH + H+ (R07168, EC 1.5.1.54). Catalysed by methylenetetrahydrofolate reductase (NADH): metF (N508_001840).
  3-Amino-2-oxopropyl phosphate <=> Pyridoxine phosphate. 3-Amino-2-oxopropyl phosphate + 1-Deoxy-D-xylulose 5-phosphate <=> Pyridoxine phosphate + Orthophosphate + 2 H2O (R05838, EC 2.6.99.2). Catalysed by pyridoxine 5-phosphate synthase: pdxJ (N508_000176).
  UDP-N-acetyl-alpha-D-glucosamine <=> UDP-2-acetamido-2,6-dideoxy-beta-L-arabino-hexos-4-ulose. UDP-N-acetyl-alpha-D-glucosamine <=> UDP-2-acetamido-2,6-dideoxy-beta-L-arabino-hexos-4-ulose + H2O (R09697, EC 4.2.1.115). Catalysed by UDP-N-acetylglucosamine 4,6-dehydratase: pseB (N508_001419).
  2-trans,6-trans-Farnesal <=> Farnesoic acid. 2-trans,6-trans-Farnesal + NAD+ + H2O <=> Farnesoic acid + NADH + H+ (R08146, EC 1.2.1.3). Catalysed by aldehyde dehydrogenase (NAD+): aldH1 (N508_000878).
  3-Ureidopropionate <=> beta-Alanine. 3-Ureidopropionate + H2O <=> beta-Alanine + CO2 + Ammonia (R00905, EC 3.5.1.6). Catalysed by beta-ureidopropionase / N-carbamoyl-L-amino-acid hydrolase: N508_000575.
  (R)-3-Ureidoisobutyrate <=> (R)-3-Amino-2-methylpropanoate. (R)-3-Ureidoisobutyrate + H2O <=> (R)-3-Amino-2-methylpropanoate + CO2 + Ammonia (R04666, EC 3.5.1.6). Catalysed by beta-ureidopropionase / N-carbamoyl-L-amino-acid hydrolase: N508_000575.
  L-Threonine <=> 2-Oxobutanoate. L-Threonine <=> 2-Oxobutanoate + Ammonia (R00996, EC 4.3.1.19). Catalysed by threonine dehydratase: tdcB (N508_001742).
  7,8-Dihydroneopterin 3'-triphosphate <=> 6-Pyruvoyltetrahydropterin. 7,8-Dihydroneopterin 3'-triphosphate <=> 6-Pyruvoyltetrahydropterin + Triphosphate (R04286, EC 4.2.3.12). Catalysed by 6-pyruvoyltetrahydropterin/6-carboxytetrahydropterin synthase: queD.
  Ammonia <=> L-Glutamine. ATP + L-Glutamate + Ammonia <=> ADP + Orthophosphate + L-Glutamine (R00253, EC 6.3.1.2). Catalysed by glutamine synthetase: glnA (N508_000133).
  2,4-Bis(acetamido)-2,4,6-trideoxy-beta-L-altropyranose <=> Pseudaminic acid. 2,4-Bis(acetamido)-2,4,6-trideoxy-beta-L-altropyranose + Phosphoenolpyruvate + H2O <=> Pseudaminic acid + Orthophosphate (R09841, EC 2.5.1.97). Catalysed by pseudaminic acid synthase: pseI_1 (N508_001046), pseI_2 (N508_001414).
  Indoleglycerol phosphate <=> L-Tryptophan. L-Serine + Indoleglycerol phosphate <=> L-Tryptophan + D-Glyceraldehyde 3-phosphate + H2O (R02722, EC 4.2.1.20). Catalysed by tryptophan synthase beta chain: trpB.
  (2R)-3-Sulfolactate <=> 3-Sulfopyruvate. (2R)-3-Sulfolactate + NAD+ <=> 3-Sulfopyruvate + NADH + H+ (R07136, EC 1.1.1.37). Catalysed by malate dehydrogenase: mdh.
  O-Phospho-L-homoserine <=> L-Threonine. O-Phospho-L-homoserine + H2O <=> L-Threonine + Orthophosphate (R01466, EC 4.2.3.1). Catalysed by threonine synthase: thrC (N508_001310).
  Nitrate <=> Nitrite. Nitrite + Acceptor + H2O <=> Nitrate + Reduced acceptor (R00798, EC 1.7.99.-). Catalysed by nitrate reductase (cytochrome): napA_1 (N508_000620).
  Nitrate <=> Nitrite. 2 Ferrocytochrome + Nitrate <=> 2 Ferricytochrome + Nitrite + H2O (R03071, EC 1.9.6.1). Catalysed by nitrate reductase (cytochrome): napA_1.
  L-Ribulose 5-phosphate <=> D-Xylulose 5-phosphate (R05850, EC 5.1.3.4). Catalysed by L-ribulose-5-phosphate 4-epimerase: ulaF (N508_001088).
  4'-Dephosphorylated 1-PEtN-KDO-lipid A <=> H. pylori KDO-lipid A. 4'-Dephosphorylated 1-PEtN-KDO-lipid A + H2O <=> H. pylori KDO-lipid A + (R)-3-(Tetradecanoyloxy)hexadecanoic acid (R12204, EC 3.1.1.-). Catalysed by lipid A 3-O-deacylase: N508_001735, N508_001760.
  GTP <=> (8S)-3',8-Cyclo-7,8-dihydroguanosine 5'-triphosphate. GTP + S-Adenosyl-L-methionine + Reduced acceptor <=> (8S)-3',8-Cyclo-7,8-dihydroguanosine 5'-triphosphate + 5'-Deoxyadenosine + L-Methionine + Acceptor (R09394, EC 4.1.99.22). Catalysed by GTP 3',8-cyclase: moaA_1 (N508_000894).
  (8S)-3',8-Cyclo-7,8-dihydroguanosine 5'-triphosphate <=> Precursor Z. (8S)-3',8-Cyclo-7,8-dihydroguanosine 5'-triphosphate + H2O <=> Precursor Z + Diphosphate (R11372, EC 4.6.1.17). Catalysed by cyclic pyranopterin monophosphate synthase: moaC (N508_000839).
  Adenylated molybdopterin <=> Molybdoenzyme molybdenum cofactor. Adenylated molybdopterin + Molybdate <=> Molybdoenzyme molybdenum cofactor + AMP + H2O (R09735, EC 2.10.1.1). Catalysed by molybdopterin molybdotransferase: moeA (N508_001933).
  L-Serine <=> Pyruvate. L-Serine <=> Pyruvate + Ammonia (R00220, EC 4.3.1.19). Catalysed by threonine dehydratase: tdcB.
  3-Aminopropanal <=> beta-Alanine. 3-Aminopropanal + NAD+ + H2O <=> beta-Alanine + NADH + H+ (R00904, EC 1.2.1.3). Catalysed by aldehyde dehydrogenase (NAD+): aldH1.
  8-Amino-7-(carboxyamino)nonanoate <=> Dethiobiotin. 8-Amino-7-(carboxyamino)nonanoate + ATP <=> Dethiobiotin + ADP + Orthophosphate (R12934, EC 6.3.3.3). Catalysed by dethiobiotin synthetase: bioD1.
  UDP-2-acetamido-2-deoxy-alpha-D-ribo-hex-3-uluronate <=> UDP-2-acetamido-3-amino-2,3-dideoxy-alpha-D-glucuronate. UDP-2-acetamido-2-deoxy-alpha-D-ribo-hex-3-uluronate + L-Glutamate <=> UDP-2-acetamido-3-amino-2,3-dideoxy-alpha-D-glucuronate + 2-Oxoglutarate (R10141, EC 2.6.1.98). Catalysed by UDP-2-acetamido-2-deoxy-ribo-hexuluronate aminotransferase: wbpE (N508_000569).
  1D-myo-Inositol 3-phosphate <=> myo-Inositol. 1D-myo-Inositol 3-phosphate + H2O <=> myo-Inositol + Orthophosphate (R01187, EC 3.1.3.25). Catalysed by myo-inositol-1(or 4)-monophosphatase: suhB (N508_000350).
  N4-Acetylaminobutanal <=> 4-Acetamidobutanoate. N4-Acetylaminobutanal + NAD+ + H2O <=> 4-Acetamidobutanoate + NADH + H+ (R05050, EC 1.2.1.3). Catalysed by aldehyde dehydrogenase (NAD+): aldH1.
  (S)-Malate <=> Pyruvate + CO2. (S)-Malate + NADP+ <=> Pyruvate + CO2 + NADPH + H+ (R00216, EC 1.1.1.40). Catalysed by malate dehydrogenase (oxaloacetate-decarboxylating)(NADP+): tme (N508_000743).
  Dihydrolipoylprotein <=> Lipoylprotein. Dihydrolipoylprotein + NAD+ <=> Lipoylprotein + NADH + H+ (R03815, EC 1.8.1.4). Catalysed by dihydrolipoyl dehydrogenase: pdhD.
  1-Acyl-sn-glycerol 3-phosphate <=> Phosphatidate. Phosphatidate + CoA <=> 1-Acyl-sn-glycerol 3-phosphate + Acyl-CoA (R02241, EC 2.3.1.51). Catalysed by 1-acyl-sn-glycerol-3-phosphate acyltransferase: N508_000160.
  2,5-Dioxopentanoate <=> 2-Oxoglutarate. 2,5-Dioxopentanoate + NADP+ + H2O <=> 2-Oxoglutarate + NADPH + H+ (R00264, EC 1.2.1.3). Catalysed by aldehyde dehydrogenase (NAD+): aldH1.
  (S)-1-Pyrroline-5-carboxylate <=> L-Proline. L-Proline + NAD+ <=> (S)-1-Pyrroline-5-carboxylate + NADH + H+ (R01248, EC 1.5.1.2). Catalysed by pyrroline-5-carboxylate reductase: proC.
  3-Phospho-D-glycerate <=> 3-Phosphonooxypyruvate. 3-Phospho-D-glycerate + NAD+ <=> 3-Phosphonooxypyruvate + NADH + H+ (R01513, EC 1.1.1.95). Catalysed by D-3-phosphoglycerate dehydrogenase / 2-oxoglutarate reductase: serA (N508_000785).
  Prephenate <=> Phenylpyruvate. Prephenate <=> Phenylpyruvate + H2O + CO2 (R01373, EC 4.2.1.51). Catalysed by chorismate mutase / prephenate dehydratase: pheA.
  Phenylpyruvate <=> L-Phenylalanine. L-Phenylalanine + 2-Oxoglutarate <=> Phenylpyruvate + L-Glutamate (R00694, EC 2.6.1.9). Catalysed by histidinol-phosphate aminotransferase: hisC.
  Fe-coproporphyrin III <=> Heme. Fe-coproporphyrin III + 2 S-Adenosyl-L-methionine <=> Heme + 2 CO2 + 2 5'-Deoxyadenosine + 2 L-Methionine (R12002, EC 1.3.98.6). Catalysed by AdoMet-dependent heme synthase: mftC (N508_000354).
  L-Arogenate <=> L-Phenylalanine. L-Arogenate <=> L-Phenylalanine + H2O + CO2 (R00691, EC 4.2.1.51). Catalysed by chorismate mutase / prephenate dehydratase: pheA.
  Nitrite <=> Ammonia. Ammonia + 2 H2O + 6 Ferricytochrome c <=> Nitrite + 6 Ferrocytochrome c + 6 H+ (R05712, EC 1.7.2.2). Catalysed by nitrite reductase (cytochrome c-552): nir (N508_000618).
  Starch <=> D-Glucose 1-phosphate. Starch + Orthophosphate <=> Amylose + D-Glucose 1-phosphate (R02111, EC 2.4.1.1). Catalysed by glycogen phosphorylase: glgP (N508_000074); 4-alpha-glucanotransferase: amyA (N508_000797).
  Hexadecanoic acid <=> Palmitoyl-CoA. ATP + Hexadecanoic acid + CoA <=> AMP + Palmitoyl-CoA + Diphosphate (R01280, EC 6.2.1.3). Catalysed by long-chain-fatty-acid---CoA ligase: lcfB_1 (N508_000239), lcfB_2 (N508_000300), lcfB_3 (N508_000448).
  D-Ribose 5-phosphate <=> 5-Phospho-alpha-D-ribose 1-diphosphate. ATP + D-Ribose 5-phosphate <=> AMP + 5-Phospho-alpha-D-ribose 1-diphosphate (R01049, EC 2.7.6.1). Catalysed by ribose-phosphate pyrophosphokinase: prs (N508_000888).
  Hydrogen sulfide <=> Sulfur. Hydrogen sulfide + 2 Ferricytochrome c <=> Sulfur + 2 Ferrocytochrome c + 2 H+ (R09499, EC 1.8.2.3). Catalysed by sulfide dehydrogenase [flavocytochrome c] flavoprotein chain: fccB (N508_000209).
  2-Oxoadipate <=> Glutaryl-CoA. 2-Oxoadipate + CoA + NAD+ <=> Glutaryl-CoA + CO2 + NADH + H+ (R01933, EC 1.2.1.-). Catalysed by dihydrolipoyl dehydrogenase: pdhD.
  Malonyl-[acyl-carrier protein] + Hexadecanoyl-[acp] <=> 3-Oxostearoyl-[acp]. Hexadecanoyl-[acp] + Malonyl-[acyl-carrier protein] <=> 3-Oxostearoyl-[acp] + Acyl-carrier protein + CO2 (R07762, EC 2.3.1.179). Catalysed by 3-oxoacyl-[acyl-carrier-protein] synthase II: fabF.
  3-Oxostearoyl-[acp] <=> (3R)-3-Hydroxyoctadecanoyl-[acyl-carrier protein]. 3-Oxostearoyl-[acp] + NADPH + H+ <=> (3R)-3-Hydroxyoctadecanoyl-[acyl-carrier protein] + NADP+ (R07763, EC 1.1.1.100). Catalysed by 3-oxoacyl-[acyl-carrier protein] reductase: fabG.
  (3R)-3-Hydroxyoctadecanoyl-[acyl-carrier protein] <=> (2E)-Octadecenoyl-[acp]. (3R)-3-Hydroxyoctadecanoyl-[acyl-carrier protein] <=> (2E)-Octadecenoyl-[acp] + H2O (R07764, EC 2.3.1.-, 4.2.1.-). Catalysed by 3-hydroxyacyl-[acyl-carrier-protein] dehydratase: fabZ.
  (2E)-Octadecenoyl-[acp] <=> Octadecanoyl-[acyl-carrier protein]. (2E)-Octadecenoyl-[acp] + NADH + H+ <=> Octadecanoyl-[acyl-carrier protein] + NAD+ (R07765, EC 1.3.1.9). Catalysed by enoyl-[acyl-carrier protein] reductase I: fabI.
  CoA <=> Acyl-carrier protein. CoA + Apo-[acyl-carrier protein] <=> Adenosine 3',5'-bisphosphate + Acyl-carrier protein (R01625, EC 2.7.8.7). Catalysed by holo-[acyl-carrier protein] synthase: acpS (N508_000177).
  Pantetheine 4'-phosphate <=> Dephospho-CoA. Dephospho-CoA + H2O <=> Pantetheine 4'-phosphate + AMP (R03036, EC 3.6.1.9). Catalysed by nucleoside triphosphate diphosphatase: mazG (N508_002094).
  Butanoyl-CoA <=> Acetoacetyl-CoA. Butanoyl-CoA + Acetoacetate <=> Butanoic acid + Acetoacetyl-CoA (R01365, EC 2.8.3.9). Catalysed by acetate CoA/acetoacetate CoA-transferase alpha subunit: atoD (N508_001131); acetate CoA/acetoacetate CoA-transferase beta subunit: atoA (N508_001130).
  Acetoacetyl-CoA <=> Acetoacetate. Acetoacetyl-CoA + Acetate <=> Acetoacetate + Acetyl-CoA (R01359, EC 2.8.3.8). Catalysed by acetate CoA/acetoacetate CoA-transferase alpha subunit: atoD; acetate CoA/acetoacetate CoA-transferase beta subunit: atoA.
  Propanoyl-CoA <=> Propanoyl phosphate. Propanoyl-CoA + Orthophosphate <=> Propanoyl phosphate + CoA (R00921, EC 2.3.1.8). Catalysed by phosphate acetyltransferase: pta.
  Succinate <=> Fumarate. Succinate + 2 Ferricytochrome c <=> Fumarate + 2 Ferrocytochrome c (R13137, EC 1.3.2.4). Catalysed by fumarate reductase (cytochrome): N508_000493.
  Fumarate <=> L-Aspartate. L-Aspartate <=> Fumarate + Ammonia (R00490, EC 4.3.1.1). Catalysed by aspartate ammonia-lyase: aspA (N508_000760).
  L-Glutamate <=> L-Glutamine. L-Glutamine + H2O <=> L-Glutamate + Ammonia (R00256, EC 6.3.5.5). Catalysed by carbamoyl-phosphate synthase large subunit: carB_1, carB_2; carbamoyl-phosphate synthase small subunit: carA.
  L-Glutamate <=> D-Glutamate (R00260, EC 5.1.1.3). Catalysed by glutamate racemase: murI (N508_001171).
  2-Oxoglutarate <=> L-Glutamate. 2 L-Glutamate + NADP+ <=> L-Glutamine + 2-Oxoglutarate + NADPH + H+ (R00114, EC 1.4.1.13). Catalysed by glutamate synthase (NADPH) large chain: gltA; glutamate synthase (NADPH) small chain: gltD.
  L-Aspartate <=> D-Aspartate (R00491, EC 5.1.1.13). Catalysed by aspartate racemase: N508_000977.
  Acetate <=> Acetyl adenylate. ATP + Acetate <=> Diphosphate + Acetyl adenylate (R00316, EC 6.2.1.1). Catalysed by acetyl-CoA synthetase: acsA.
  Acetyl adenylate <=> Acetyl-CoA. Acetyl adenylate + CoA <=> AMP + Acetyl-CoA (R00236, EC 6.2.1.1). Catalysed by acetyl-CoA synthetase: acsA.
  Acetaldehyde <=> Acetate. Acetaldehyde + NAD+ + H2O <=> Acetate + NADH + H+ (R00710, EC 1.2.1.3). Catalysed by aldehyde dehydrogenase (NAD+): aldH1.
  D-Alanine <=> D-Alanyl-D-alanine. ATP + 2 D-Alanine <=> ADP + Orthophosphate + D-Alanyl-D-alanine (R01150, EC 6.3.2.4). Catalysed by D-alanine-D-alanine ligase: ddlB (N508_002069).
  L-Cysteine + [Enzyme]-cysteine <=> [Enzyme]-S-sulfanylcysteine. [Enzyme]-cysteine + L-Cysteine <=> [Enzyme]-S-sulfanylcysteine + L-Alanine (R07460, EC 2.8.1.7). Catalysed by cysteine desulfurase: iscS_1 (N508_000248), iscS_2 (N508_001802).
  Phosphoenolpyruvate <=> Pyruvate. Nucleoside triphosphate + Pyruvate <=> NDP + Phosphoenolpyruvate (R02320, EC 2.7.1.40). Catalysed by pyruvate kinase: pyk.
  Oxaloacetate <=> Pyruvate. Oxaloacetate + 2 Sodium cation <=> Pyruvate + CO2 + 2 Sodium cation (R12212, EC 7.2.4.2). Catalysed by carboxybiotin decarboxylase: N508_000895, gcdB (N508_001012).
  Glyoxylate <=> Glycolate. Glycolate + NAD+ <=> Glyoxylate + NADH + H+ (R00717, EC 1.1.1.26). Catalysed by glyoxylate reductase: ghrB.
  2-Oxoglutarate <=> Succinyl-CoA. 2-Oxoglutarate + CoA + NAD+ <=> Succinyl-CoA + CO2 + NADH + H+ (R08549, EC 1.2.1.105). Catalysed by dihydrolipoyl dehydrogenase: pdhD.
  5'-Methylthioadenosine <=> 5'-S-Methyl-5'-thioinosine. 5'-Methylthioadenosine + H2O <=> 5'-S-Methyl-5'-thioinosine + Ammonia (R09660, EC 3.5.4.31). Catalysed by 5-methylthioadenosine/S-adenosylhomocysteine deaminase: mtaD (N508_000285).
  5'-S-Methyl-5'-thioinosine <=> S-Methyl-5-thio-D-ribose 1-phosphate. 5'-S-Methyl-5'-thioinosine + Orthophosphate <=> Hypoxanthine + S-Methyl-5-thio-D-ribose 1-phosphate (R09668, EC 2.4.2.44). Catalysed by 5'-methylthioinosine phosphorylase: N508_000833.
  (S)-Methylmalonate semialdehyde <=> Methylmalonate. (S)-Methylmalonate semialdehyde + NAD+ + H2O <=> Methylmalonate + NADH + H+ (R03869, EC 1.2.1.3). Catalysed by aldehyde dehydrogenase (NAD+): aldH1.
  Glycerone phosphate <=> Methylglyoxal. Glycerone phosphate <=> Methylglyoxal + Orthophosphate (R01016, EC 4.2.3.3). Catalysed by methylglyoxal synthase: mgsA (N508_002110).
  GTP <=> GMP. GTP + H2O <=> GMP + Diphosphate (R00426, EC 3.6.1.9). Catalysed by nucleoside triphosphate diphosphatase: mazG.
  GTP <=> Guanosine 3'-diphosphate 5'-triphosphate. ATP + GTP <=> AMP + Guanosine 3'-diphosphate 5'-triphosphate (R00429, EC 2.7.6.5). Catalysed by GTP diphosphokinase / guanosine-3',5'-bis(diphosphate) 3'-diphosphatase: relA (N508_001420).
  Guanosine 3'-diphosphate 5'-triphosphate <=> Guanosine 3',5'-bis(diphosphate). Guanosine 3'-diphosphate 5'-triphosphate + H2O <=> Guanosine 3',5'-bis(diphosphate) + Orthophosphate (R03409, EC 3.6.1.11, 3.6.1.40). Catalysed by exopolyphosphatase / guanosine-5'-triphosphate,3'-diphosphate pyrophosphatase: ppx2 (N508_000236), ppx (N508_001519), gppA (N508_001520).
  Guanosine 3',5'-bis(diphosphate) <=> GDP. Guanosine 3',5'-bis(diphosphate) + H2O <=> GDP + Diphosphate (R00336, EC 3.1.7.2). Catalysed by GTP diphosphokinase / guanosine-3',5'-bis(diphosphate) 3'-diphosphatase: relA.
  GDP <=> GTP. GTP + Pyruvate <=> GDP + Phosphoenolpyruvate (R00430, EC 2.7.1.40). Catalysed by pyruvate kinase: pyk.
  3',5'-Cyclic GMP <=> GMP. 3',5'-Cyclic GMP + H2O <=> GMP (R01234, EC 3.1.4.17). Catalysed by 3',5'-cyclic-nucleotide phosphodiesterase: nrnB (N508_000682).
  Guanine <=> GMP. GMP + Diphosphate <=> Guanine + 5-Phospho-alpha-D-ribose 1-diphosphate (R01229, EC 2.4.2.8). Catalysed by hypoxanthine phosphoribosyltransferase: hpt (N508_000170).
  Xanthine <=> Xanthosine 5'-phosphate. Xanthosine 5'-phosphate + Diphosphate <=> Xanthine + 5-Phospho-alpha-D-ribose 1-diphosphate (R02142, EC 2.4.2.8). Catalysed by hypoxanthine phosphoribosyltransferase: hpt.
  Xanthosine 5'-phosphate <=> Xanthosine. Xanthosine 5'-phosphate + H2O <=> Xanthosine + Orthophosphate (R02719, EC 3.1.3.5). Catalysed by 5'/3'-nucleotidase: surE.
  dGTP <=> dGMP. dGTP + H2O <=> dGMP + Diphosphate (R01855, EC 3.6.1.-). Catalysed by XTP/dITP diphosphohydrolase: N508_001174.
  Deoxyguanosine <=> dGMP. dGMP + H2O <=> Deoxyguanosine + Orthophosphate (R01968, EC 3.1.3.5). Catalysed by 5'/3'-nucleotidase: surE.
  Folinic acid <=> 5,10-Methenyltetrahydrofolate. ATP + Folinic acid + H+ <=> ADP + Orthophosphate + 5,10-Methenyltetrahydrofolate (R02301, EC 6.3.3.2). Catalysed by 5-formyltetrahydrofolate cyclo-ligase: N508_000205.
  Tetrahydrofolate <=> 10-Formyltetrahydrofolate. L-Methionyl-tRNA + 10-Formyltetrahydrofolate <=> Tetrahydrofolate + N-Formylmethionyl-tRNA (R03940, EC 2.1.2.9). Catalysed by methionyl-tRNA formyltransferase: fmt_1 (N508_001401), fmt_2 (N508_001443).
  Tetrahydrofolate <=> 5,10-Methenyltetrahydrofolate. 5'-Phosphoribosylglycinamide + 5,10-Methenyltetrahydrofolate + H2O <=> 5'-Phosphoribosyl-N-formylglycinamide + Tetrahydrofolate (R04326, EC 2.1.2.2). Catalysed by phosphoribosylglycinamide formyltransferase 1: purN.
  L-Methionine <=> Methanethiol. O-Acetyl-L-homoserine + Methanethiol <=> L-Methionine + Acetate (R00651, EC 2.5.1.49). Catalysed by O-acetylhomoserine (thiol)-lyase: N508_001473.
  Adenylyl sulfate <=> P1,P4-Bis(5'-adenosyl)tetraphosphate. Adenylyl sulfate + ATP <=> Sulfate + P1,P4-Bis(5'-adenosyl)tetraphosphate (R01618, EC 2.7.7.53). Catalysed by ATP adenylyltransferase: N508_001079.
  Adenosine <=> Adenine. Adenosine + Orthophosphate <=> Adenine + alpha-D-Ribose 1-phosphate (R01561, EC 2.4.2.1). Catalysed by purine-nucleoside/S-methyl-5'-thioadenosine phosphorylase / adenosine deaminase: yfiH.
  P1,P4-Bis(5'-adenosyl)tetraphosphate <=> ADP. ADP + ATP <=> Orthophosphate + P1,P4-Bis(5'-adenosyl)tetraphosphate (R00126, EC 2.7.7.53). Catalysed by ATP adenylyltransferase: N508_001079.
  ATP <=> AMP. ATP + H2O <=> AMP + Diphosphate (R00087, EC 3.6.1.9). Catalysed by nucleoside triphosphate diphosphatase: mazG.
  3',5'-Cyclic AMP <=> AMP. 3',5'-Cyclic AMP + H2O <=> AMP (R00191, EC 3.1.4.17). Catalysed by 3',5'-cyclic-nucleotide phosphodiesterase: nrnB.
  dATP <=> dADP. dATP + Pyruvate <=> dADP + Phosphoenolpyruvate (R01138, EC 2.7.1.40). Catalysed by pyruvate kinase: pyk.
  dADP <=> dAMP. ATP + dAMP <=> ADP + dADP (R01547, EC 2.7.4.3). Catalysed by adenylate kinase: N508_001618, adk.
  dAMP <=> Deoxyadenosine. dAMP + H2O <=> Deoxyadenosine + Orthophosphate (R02088, EC 3.1.3.5). Catalysed by 5'/3'-nucleotidase: surE.
  Cob(I)yrinate a,c diamide <=> Adenosyl cobyrinate a,c diamide. Cob(I)yrinate a,c diamide + ATP <=> Adenosyl cobyrinate a,c diamide + Triphosphate (R05220, EC 2.5.1.17). Catalysed by cob(I)alamin adenosyltransferase: cobO.
  IMP <=> Hypoxanthine. IMP + Diphosphate <=> Hypoxanthine + 5-Phospho-alpha-D-ribose 1-diphosphate (R01132, EC 2.4.2.8). Catalysed by hypoxanthine phosphoribosyltransferase: hpt.
  Dimethylallyl diphosphate <=> tRNA containing 6-isopentenyladenosine. Dimethylallyl diphosphate + tRNA adenine <=> Diphosphate + tRNA containing 6-isopentenyladenosine (R01122, EC 2.5.1.75). Catalysed by tRNA dimethylallyltransferase: miaA (N508_000090).
  D-Fructose <=> D-Fructose 6-phosphate. ATP + D-Fructose <=> ADP + D-Fructose 6-phosphate (R00760, EC 2.7.1.4). Catalysed by fructokinase: pfkB (N508_001279).
  D-Fructose 1-phosphate <=> Glycerone phosphate. D-Fructose 1-phosphate <=> Glycerone phosphate + D-Glyceraldehyde (R02568, EC 4.1.2.13). Catalysed by fructose-bisphosphate aldolase, class II: fda.
  D-Mannose <=> D-Mannose 6-phosphate. Protein N(pi)-phospho-L-histidine + D-Mannose <=> Protein histidine + D-Mannose 6-phosphate (R02630, EC 2.7.1.191). Catalysed by mannose PTS system EIIA component: manX_1 (N508_000187); mannose PTS system EIID component: N508_000190.
  beta-D-Glucose <=> beta-D-Glucose 6-phosphate. ATP + beta-D-Glucose <=> ADP + beta-D-Glucose 6-phosphate (R01600, EC 2.7.1.2). Catalysed by glucokinase: nagK.
